One subsystem of AGORA2 Clostridium pasteurianum DSM 525 ATCC 6013, a genome-scale metabolic model of Clostridium pasteurianum DSM 525 ATCC 6013, version 2.01: 21 reactions and 17 genes.

- chorismate + L-glutamine → 4-amino-4-deoxychorismate + L-glutamate in the cytosol. 4-amino-4-deoxychorismate synthase (EC 2.6.1.85), encoded by F502_RS08240 or F502_RS18560 or F502_RS08245.
- 4-amino-4-deoxychorismate → 4-Aminobenzoate + H+ + Pyruvate in the cytosol. 4-aminobenzoate synthase (EC 4.1.3.38), encoded by F502_RS08250.
- 2-Amino-4-hydroxy-6-hydroxymethyl-7,8-dihydropteridine + 4-Aminobenzoate → Dihydropteroate + H2O in the cytosol. dihydropteroate synthase (EC 2.5.1.15), encoded by F502_RS00530.
- ATP + Dihydropteroate + L-glutamate → ADP + 7,8-Dihydrofolate + H+ + phosphate in the cytosol. dihydrofolate synthase (EC 6.3.2.12), encoded by F502_RS07095 and F502_RS07095.
- 7,8-Dihydrofolate + NADP+ ⇌ Folate + NADPH in the cytosol. dihydrofolate reductase (EC 1.5.1.3), encoded by F502_RS03780.
- 7,8-Dihydrofolate + H+ + NADPH ⇌ NADP+ + 5,6,7,8-Tetrahydrofolate in the cytosol. Dihydrofolate Reductase (EC 1.5.1.3), encoded by F502_RS03780.
- ATP + L-glutamate + 5,6,7,8-Tetrahydrofolate → ADP + H+ + phosphate + Tetrahydrofolyl-[Glu](2) in the cytosol. TetrahydrofolateL-glutamate gamma-ligase (ADP-forming) (EC 6.3.2.17), encoded by F502_RS07095 and F502_RS07095.
- ATP + Formate + 5,6,7,8-Tetrahydrofolate → 10-Formyltetrahydrofolate + ADP + phosphate in the cytosol. Formate-Tetrahydrofolate Ligase (EC 6.3.2.17), encoded by F502_RS18040.
- 10-Formyltetrahydrofolate + ATP + 4 L-glutamate → 10-formyltetrahydrofolate-[Glu](5) + ADP + 3 H2O + H+ + phosphate in the cytosol. Folylpolyglutamate Synthetase (10Fthf) (EC 6.3.2.17), encoded by F502_RS07095 and F502_RS07095.
- H2O + 5,10-Methenyltetrahydrofolate ⇌ 10-Formyltetrahydrofolate + H+ in the cytosol. Methenyltetrahydrofolate Cyclohydrolase (EC 3.5.4.9), encoded by F502_RS18040 or (F502_RS08400 and F502_RS08400).
- 2-Amino-4-hydroxy-6-hydroxymethyl-7,8-dihydropteridine diphosphate + 4-Aminobenzoate → Dihydropteroate + Diphosphate in the cytosol. dihydropteroate synthase (EC 2.5.1.15), encoded by F502_RS00530.
- 7,8-dihydroneopterin 3-triphosphate(4-) + 3 H2O → Dihydroneopterin + 2 H+ + 3 phosphate in the cytosol. alkaline phosphatase (Dihydroneopterin) (EC 3.1.3.1), encoded by (F502_RS02890 or F502_RS01805) or F502_RS00525.
- 5-Formiminotetrahydrofolate + 2 H+ ⇌ 5,10-Methenyltetrahydrofolate + Ammonium in the cytosol. Formiminotetrahydrofolate Cyclodeaminase (Ec 4.3.1.4) (EC 3.2.1.18), encoded by F502_RS07465.
- 5,10-Methylenetetrahydrofolate + NADP+ ⇌ 5,10-Methenyltetrahydrofolate + NADPH in the cytosol. Methylenetetrahydrofolate Dehydrogenase (NADP) (EC 1.5.1.5), encoded by F502_RS08400 and F502_RS08400.
- 5-formyltetrahydrofolate(2-) + ATP → ADP + 5,10-Methenyltetrahydrofolate + phosphate in the cytosol. 5-Formethyltetrahydrofolate Cyclo-Ligase (EC 6.3.3.2), encoded by F502_RS05060.
- 2-Amino-4-hydroxy-6-hydroxymethyl-7,8-dihydropteridine + ATP → 2-Amino-4-hydroxy-6-hydroxymethyl-7,8-dihydropteridine diphosphate + AMP + H+ in the cytosol. 2-amino-4-hydroxy-6-hydroxymethyldihydropteridine diphosphokinase (EC 2.7.6.3), encoded by F502_RS00535.
- 5-Methyltetrahydrofolate + NADP+ ⇌ 2 H+ + 5,10-Methylenetetrahydrofolate + NADPH in the cytosol. methylenetetrahydrofolate reductase NADPH2 (EC 1.5.1.20), encoded by F502_RS01210.
- GTP + H2O → Formamidopyrimidine nucleoside triphosphate in the cytosol. GTP 7, 8-8, 9-Dihydrolase (EC 3.5.4.16), encoded by F502_RS00520.
- Formamidopyrimidine nucleoside triphosphate + H2O → 2,5-Diaminopyrimidine nucleoside triphosphate + Formate + H+ in the cytosol. Formamidopyrimidine Nucleoside Triphosphate 7, 8-8, 9-Dihydrolase (EC 3.5.4.16), encoded by F502_RS00520.
- 2,5-Diaminopyrimidine nucleoside triphosphate → 2,5-Diamino-6-(5-triphosphoryl-3,4-trihydroxy-2-oxopentyl)- amino-4-oxopyrimidine in the cytosol. GTP 7, 8-8, 9-Dihydrolase (EC 3.5.4.16), encoded by F502_RS00520.
- 7,8-dihydroneopterin 3-triphosphate(4-) + H2O → 2,5-Diamino-6-(5-triphosphoryl-3,4-trihydroxy-2-oxopentyl)- amino-4-oxopyrimidine in the cytosol. 2-Amino-4-Hydroxy-6- (Erythro-1, 2, 3-Trihydroxypropyl) Dihydropteridine Triphosphate 7, 8-8, 9-Dihydrolase (EC 3.5.4.16), encoded by F502_RS00520.

Subsystem: Folate metabolism